Biopterin metabolism in Homo sapiens
Subsystem of blankName (saracardoso/Metabolic_Models), a genome-scale metabolic model of Homo sapiens. It holds 27 reactions and 12 genes.

1. MAR04160, EC 3.5.4.16
   GTP + H2O -> 6-[(1S,2R)-1,2-dihydroxy-3-triphosphooxypropyl]-7,8-dihydropterin + formate + H+  (cytosol)
   Genes: GCH1
   Evidence: PMID 10727395

2. MAR04163, EC 4.2.3.12
   6-[(1S,2R)-1,2-dihydroxy-3-triphosphooxypropyl]-7,8-dihydropterin -> 6-pyruvoyltetrahydropterin + triphosphate  (cytosol)
   Genes: PTS
   Evidence: PMID 7493990

3. MAR04165, EC 1.1.1.153
   6-pyruvoyltetrahydropterin + 2 H+ + 2 NADPH <-> 2 NADP+ + tetrahydrobiopterin  (cytosol)
   Genes: SPR

4. L-Tryptophan, Tetrahydrobiopterin:Oxygen Oxidoreductase (5-Hydroxylating) (MAR02119), EC 1.14.16.4
   O2 + tetrahydrobiopterin + tryptophan -> 5-hydroxy-L-tryptophan + dihydrobiopterin + H2O  (cytosol)
   Genes: TPH1 or TPH2 Closed in the default model.

5. MAR04523, EC 1.5.1.34
   dihydrobiopterin + H+ + NADPH -> NADP+ + tetrahydrobiopterin  (cytosol)
   Genes: QDPR
   Evidence: PMID 7317032 Closed in the default model.

6. MAR08740
   5-methyl-THF + dihydrobiopterin -> 5,10-methylene-THF + H+ + tetrahydrobiopterin  (cytosol) Closed in the default model.

7. MAR04166, EC 1.1.1.153, 1.1.1.220
   6-pyruvoyltetrahydropterin + H+ + NADPH -> 6-lactoyl-5,6,7,8-tetrahydropterin + NADP+  (cytosol)
   Genes: SPR
   Evidence: PMID 1883349, 2511841 Closed in the default model.

8. MAR04167, EC 1.1.1.153
   6-lactoyl-5,6,7,8-tetrahydropterin + H+ + NADPH -> NADP+ + tetrahydrobiopterin  (cytosol)
   Genes: SPR
   Evidence: PMID 1883349 Closed in the default model.

9. MAR04816, EC 3.1.3.1
   6-[(1S,2R)-1,2-dihydroxy-3-triphosphooxypropyl]-7,8-dihydropterin + 3 H2O -> dihydroneopterin + 2 H+ + 3 Pi  (cytosol)
   Genes: ALPL or ALPP or ALPG or ALPI
   Evidence: PMID 1730777 Closed in the default model.

10. MAR04817, EC 3.5.4.16
   2,5-diamino-6-(5-triphosphoryl-3,4-trihydroxy-2-oxopentyl)-amino-4-oxopyrimidine <-> 6-[(1S,2R)-1,2-dihydroxy-3-triphosphooxypropyl]-7,8-dihydropterin + H2O  (cytosol)
   Genes: GCH1
   Evidence: PMID 10727395

11. MAR04833, EC 3.5.4.16
   2,5-diaminopyrimidine nucleoside triphosphate + formate + H+ <-> formamidopyrimidine nucleoside triphosphate + H2O  (cytosol)
   Genes: GCH1
   Evidence: PMID 10727395

12. MAR04162, EC 3.5.4.16
   GTP + H2O -> 6-[(1S,2R)-1,2-dihydroxy-3-triphosphooxypropyl]-7,8-dihydropterin + formate + H+  (nucleus)
   Genes: GCH1
   Evidence: PMID 10727395

13. MAR04818, EC 3.5.4.16
   2,5-diamino-6-(5-triphosphoryl-3,4-trihydroxy-2-oxopentyl)-amino-4-oxopyrimidine <-> 6-[(1S,2R)-1,2-dihydroxy-3-triphosphooxypropyl]-7,8-dihydropterin + H2O  (nucleus)
   Genes: GCH1
   Evidence: PMID 10727395

14. MAR08738, EC 4.2.3.12
   6-[(1S,2R)-1,2-dihydroxy-3-triphosphooxypropyl]-7,8-dihydropterin -> 6-pyruvoyltetrahydropterin + triphosphate  (nucleus)
   Genes: PTS

15. MAR08739, EC 1.1.1.153
   6-pyruvoyltetrahydropterin + 2 H+ + 2 NADPH -> 2 NADP+ + tetrahydrobiopterin  (nucleus)
   Genes: SPR

16. MAR04834, EC 3.5.4.16
   2,5-diaminopyrimidine nucleoside triphosphate + formate + H+ <-> formamidopyrimidine nucleoside triphosphate + H2O  (nucleus)
   Genes: GCH1
   Evidence: PMID 10727395

17. MAR04169, EC 3.5.4.16
   GTP + H2O -> formamidopyrimidine nucleoside triphosphate  (cytosol)
   Genes: GCH1
   Evidence: PMID 10727395

18. MAR04170, EC 3.5.4.16
   GTP + H2O -> formamidopyrimidine nucleoside triphosphate  (nucleus)
   Genes: GCH1
   Evidence: PMID 10727395

19. MAR04539, EC 4.2.1.96
   4alpha-hydroxytetrahydrobiopterin <-> H2O + O2-4a-cyclic-tetrahydrobiopterin  (cytosol)
   Genes: PCBD2 or PCBD1
   Evidence: PMID 10727395, 8921004, 10727395, 10727395, 10727395

20. MAR04541, EC 4.2.1.96
   O2-4a-cyclic-tetrahydrobiopterin <-> quinonoid dihydrobiopterin  (cytosol)
   Genes: PCBD2 or PCBD1

21. MAR04543, EC 4.2.1.96
   4alpha-hydroxytetrahydrobiopterin <-> H2O + quinonoid dihydrobiopterin  (cytosol)
   Genes: PCBD2 or PCBD1
   Evidence: PMID 1988938, 1355046, 10727395

22. MAR04540, EC 4.2.1.96
   4alpha-hydroxytetrahydrobiopterin <-> H2O + O2-4a-cyclic-tetrahydrobiopterin  (nucleus)
   Genes: PCBD2 or PCBD1
   Evidence: PMID 10727395, 8921004, 10727395, 10727395, 10727395

23. MAR04542, EC 4.2.1.96
   O2-4a-cyclic-tetrahydrobiopterin <-> quinonoid dihydrobiopterin  (nucleus)
   Genes: PCBD2 or PCBD1
   Evidence: PMID 8921004

24. MAR04544, EC 4.2.1.96
   4alpha-hydroxytetrahydrobiopterin <-> H2O + quinonoid dihydrobiopterin  (nucleus)
   Genes: PCBD2 or PCBD1
   Evidence: PMID 1988938, 1355046, 10727395

25. MAR04835, EC 3.5.4.16
   2,5-diamino-6-(5-triphosphoryl-3,4-trihydroxy-2-oxopentyl)-amino-4-oxopyrimidine <-> 2,5-diaminopyrimidine nucleoside triphosphate  (cytosol)
   Genes: GCH1
   Evidence: PMID 10727395

26. MAR04836, EC 3.5.4.16
   2,5-diamino-6-(5-triphosphoryl-3,4-trihydroxy-2-oxopentyl)-amino-4-oxopyrimidine <-> 2,5-diaminopyrimidine nucleoside triphosphate  (nucleus)
   Genes: GCH1
   Evidence: PMID 10727395

27. MAR08538, EC 4.2.1.96
   4alpha-hydroxytetrahydrobiopterin -> dihydrobiopterin + H2O  (cytosol)
   Genes: PCBD2 or PCBD1